4_Group3_ENRICHMENT (AuReMe/MeneVal): 2-methyladeninyl adenosylcobamide biosynthesis from adenosylcobinamide-GDP
Organism: an organism or community that the file does not name
3 reactions and 5 genes.
The model file names no subsystems; reactions are grouped by the subsystem or pathway that their identifiers have in BiGG, VMH, KEGG or MetaCyc, so a group may be only a fragment of its pathway.

- 2-methyladenine + β-nicotinate D-ribonucleotide => 2-methyladenine ribotide phosphate + nicotinate + H+ in the cytosol. Nicotinate-nucleotide--dimethylbenzimidazole phosphoribosyltransferase, encoded by (c2477) or (c1396) or (c1395).
- adenosylcobinamide-GDP + 2-methyladenine ribotide phosphate => H+ + GMP + Coα-[α-(2-methyladenin-9-yl)]-Coβ-adenosylcobamide 5'-phosphate in the cytosol. Cobalamin [5'-phosphate] synthase, encoded by c2478.
- H2O + Coα-[α-(2-methyladenin-9-yl)]-Coβ-adenosylcobamide 5'-phosphate => phosphate + Coα-[α-(2-methyladenin-7-yl)]-Coβ-adenosylcobamide in the cytosol. Alpha-ribazole-5'-phosphate phosphatase, encoded by c0729.

Genes: c2477, c1396, c1395, c2478, c0729